Pathway: Biosynthesis of amino acids - Synechococcus sp. WH 8101
KEGG pathway synu01230
Organism: Synechococcus sp. WH 8101 (Prokaryotes > Bacteria > Cyanobacteriota > Synechococcus)
The steps and any description are KEGG's general ones. This genome's genes are matched to them by orthology.
Only part of this genome's gene assignments is listed here.
Class: Pathway map

Reactions:
  Pyruvate => (S)-2-Acetolactate. (S)-2-Acetolactate + CO2 <=> 2 Pyruvate (R00226, EC 2.2.1.6). Catalysed by acetolactate synthase I/III small subunit: SynWH8101_0831.
  2-Oxobutanoate => (S)-2-Aceto-2-hydroxybutanoate. Pyruvate + 2-Oxobutanoate <=> (S)-2-Aceto-2-hydroxybutanoate + CO2 (R08648, EC 2.2.1.6). Catalysed by acetolactate synthase I/III small subunit: SynWH8101_0831.
  LL-2,6-Diaminoheptanedioate <=> meso-2,6-Diaminoheptanedioate (R02735, EC 5.1.1.7). Catalysed by diaminopimelate epimerase: SynWH8101_1474.
  meso-2,6-Diaminoheptanedioate => L-Lysine. meso-2,6-Diaminoheptanedioate <=> L-Lysine + CO2 (R00451, EC 4.1.1.20). Catalysed by diaminopimelate decarboxylase: SynWH8101_0938.
  N-Succinyl-2-L-amino-6-oxoheptanedioate => N-Succinyl-LL-2,6-diaminoheptanedioate. N-Succinyl-LL-2,6-diaminoheptanedioate + 2-Oxoglutarate <=> N-Succinyl-2-L-amino-6-oxoheptanedioate + L-Glutamate (R04475, EC 2.6.1.17). Catalysed by acetylornithine/N-succinyldiaminopimelate aminotransferase: SynWH8101_0723.
  N-Acetyl-L-glutamate => N-Acetyl-L-glutamate 5-phosphate. ATP + N-Acetyl-L-glutamate <=> ADP + N-Acetyl-L-glutamate 5-phosphate (R02649, EC 2.7.2.8). Catalysed by acetylglutamate kinase: SynWH8101_2052.
  N-Acetyl-L-glutamate 5-semialdehyde => N-Acetylornithine. N-Acetylornithine + 2-Oxoglutarate <=> N-Acetyl-L-glutamate 5-semialdehyde + L-Glutamate (R02283, EC 2.6.1.11). Catalysed by acetylornithine/N-succinyldiaminopimelate aminotransferase: SynWH8101_0723.
  3-Phospho-D-glyceroyl phosphate <=> 3-Phospho-D-glycerate. ATP + 3-Phospho-D-glycerate <=> ADP + 3-Phospho-D-glyceroyl phosphate (R01512, EC 2.7.2.3). Catalysed by phosphoglycerate kinase: SynWH8101_2677.
  3-Phospho-D-glycerate <=> 2-Phospho-D-glycerate. 2-Phospho-D-glycerate <=> 3-Phospho-D-glycerate (R01518, EC 5.4.2.12). Catalysed by 2,3-bisphosphoglycerate-independent phosphoglycerate mutase: SynWH8101_2338.
  L-Threonine => 2-Oxobutanoate. L-Threonine <=> 2-Oxobutanoate + Ammonia (R00996, EC 4.3.1.19). Catalysed by threonine dehydratase: SynWH8101_1517.
  L-Cystathionine => L-Cysteine. L-Cystathionine + H2O <=> L-Cysteine + Ammonia + 2-Oxobutanoate (R01001, EC 4.4.1.1). Catalysed by cystathionine gamma-lyase: SynWH8101_0646.
  Chorismate => Anthranilate. Chorismate + Ammonia <=> Anthranilate + Pyruvate + H2O (R00985, EC 4.1.3.27). Catalysed by anthranilate synthase component I: SynWH8101_0497.
  Chorismate => Anthranilate. Chorismate + L-Glutamine <=> Anthranilate + Pyruvate + L-Glutamate (R00986, EC 4.1.3.27). Catalysed by anthranilate synthase component I: SynWH8101_0497.
  Indoleglycerol phosphate => L-Tryptophan. L-Serine + Indoleglycerol phosphate <=> L-Tryptophan + D-Glyceraldehyde 3-phosphate + H2O (R02722, EC 4.2.1.20). Catalysed by tryptophan synthase beta chain: SynWH8101_2626.
  D-Ribulose 5-phosphate <=> D-Ribose 5-phosphate. D-Ribose 5-phosphate <=> D-Ribulose 5-phosphate (R01056, EC 5.3.1.6). Catalysed by ribose 5-phosphate isomerase A: SynWH8101_2406.
  Chorismate <=> Prephenate (R01715, EC 5.4.99.5). Catalysed by chorismate mutase: SynWH8101_2252.
  Oxaloacetate + Acetyl-CoA => Citrate. Citrate + CoA <=> Acetyl-CoA + H2O + Oxaloacetate (R00351, EC 2.3.3.5). Catalysed by 2-methylcitrate synthase: SynWH8101_2621.
  D-Ribose 5-phosphate => 5-Phospho-alpha-D-ribose 1-diphosphate. ATP + D-Ribose 5-phosphate <=> AMP + 5-Phospho-alpha-D-ribose 1-diphosphate (R01049, EC 2.7.6.1). Catalysed by ribose-phosphate pyrophosphokinase: SynWH8101_0921.
  5-Phospho-alpha-D-ribose 1-diphosphate => 1-(5-Phospho-D-ribosyl)-ATP. 1-(5-Phospho-D-ribosyl)-ATP + Diphosphate <=> ATP + 5-Phospho-alpha-D-ribose 1-diphosphate (R01071, EC 2.4.2.17). Catalysed by ATP phosphoribosyltransferase: SynWH8101_1972.
  L-Serine => Pyruvate. L-Serine <=> Pyruvate + Ammonia (R00220, EC 4.3.1.19). Catalysed by threonine dehydratase: SynWH8101_1517.

Modules complete in this genome:
  Lysine biosynthesis, DAP aminotransferase pathway, aspartate => lysine (M00527)
  Valine/isoleucine biosynthesis, pyruvate => valine / 2-oxobutanoate => isoleucine (M00019)
  Ornithine biosynthesis, glutamate => ornithine (M00028)
  Citrate cycle, first carbon oxidation, oxaloacetate => 2-oxoglutarate (M00010)
  Glycolysis, core module involving three-carbon compounds (M00002)
  PRPP biosynthesis, ribose-5P => PRPP (M00005)
  Pentose phosphate pathway, non-oxidative phase, fructose-6P => ribose-5P (M00007)
  Isoleucine biosynthesis, threonine => 2-oxobutanoate => isoleucine (M00570)
